One subsystem of AGORA2 Helicobacter pylori 52, a genome-scale metabolic model of Helicobacter pylori 52, version 2.01: 3 reactions and 7 genes.
Reactions are grouped by the subsystem they have in other AGORA2 strains.

- 4-Aminobutanal + H2O + NAD+ => 4-Aminobutanoate + 2 H+ + NADH in the cytoplasm. Aminobutyraldehyde Dehydrogenase (EC 1.2.1.-, 1.2.1.19, 1.2.1.3), encoded by HPKB_RS05685 or WP_000860947.1.
- L-aspartate + H+ => beta-alanine + CO2 in the cytoplasm. Aspartate 1-Decarboxylase (EC 4.1.1.11, 4.1.1.15), encoded by HPKB_RS06525 or WP_000142205.1 or HPKB_RS04880 or WP_001158603.1.
- Anserine + H2O <=> 3-Methylhistidine + beta-alanine in the cytoplasm. beta-Alanyl-N(pai)-methyl-L-histidine hydrolase, encoded by HPKB_RS02125.

Subsystem: Beta-alanine metabolism